One subsystem of AGORA2 Lactobacillus crispatus ST1, a genome-scale metabolic model of Lactobacillus crispatus ST1, version 2.01: 10 reactions and 12 genes.
Reactions are grouped by the subsystem they have in other AGORA2 strains.

1. NAD Kinase, EC 2.7.1.23
   ATP + NAD+ => ADP + H+ + NADP+  (cytoplasm)
   Genes: E6A57_RS03355 or LCRIS_RS03445
   Rhea 18632; KEGG R00104; MetaNetX MNXR101882

2. NAD kinase (dTTP), EC 2.7.1.23
   dTTP + NAD+ => dTDP + H+ + NADP+  (cytoplasm)
   Genes: E6A57_RS03355 or LCRIS_RS03445
   MetaNetX MNXR94325

3. nicotinamide-nucleotide adenylyltransferase, EC 2.7.7.1, 2.7.7.18
   ATP + H+ + NMN => NAD+ + Diphosphate  (cytoplasm)
   Genes: LCRIS_RS07505
   Rhea 21363; KEGG R00137; MetaNetX MNXR95841

4. NMN phosphatase, EC 3.1.3.2
   ADP + H+ + NMN => ATP + N-Ribosylnicotinamide  (cytoplasm)
   Genes: LCRIS_RS06325
   MetaNetX MNXR4644

5. nicotinamidase, EC 3.5.1.19
   H2O + Nicotinamide => Nicotinate + Ammonium  (cytoplasm)
   Genes: LCRIS_RS05800
   MetaNetX MNXR83458

6. NAPRTase, EC 2.4.2.11
   H+ + Nicotinate + 5-Phospho-alpha-D-ribose 1-diphosphate => Nicotinate D-ribonucleotide + Diphosphate  (cytoplasm)
   Genes: E6A57_RS02715 or LCRIS_RS02745
   MetaNetX MNXR101910

7. Nicotinate-Nucleotide Adenylyltransferase, EC 2.7.7.1, 2.7.7.18
   ATP + H+ + Nicotinate D-ribonucleotide => Deamino-NAD+ + Diphosphate  (cytoplasm)
   Genes: 748671.3.1480.peg
   Rhea 22863; KEGG R03005; MetaNetX MNXR101978

8. NAD synthase (nh3), EC 6.3.1.5, 6.3.5.1
   ATP + Deamino-NAD+ + Ammonium => AMP + H+ + NAD+ + Diphosphate  (cytoplasm)
   Genes: 748671.3.502.peg
   Rhea 21191; KEGG R00189; MetaNetX MNXR101897

9. Nicotinate-nucleotide dimethylbenzimidazole phosphoribosyltransferase, EC 2.4.2.21
   5,6-Dimethylbenzimidazole + Nicotinate D-ribonucleotide => N1-(5-Phospho-alpha-D-ribosyl)-5,6-dimethylbenzimidazole + H+ + Nicotinate  (cytoplasm)
   MetaNetX MNXR3837

10. Nicotinate D-Ribonucleotide Phosphohydrolase, EC 3.1.3.-, 3.1.3.5
   H2O + Nicotinate D-ribonucleotide => Nicotinate D-ribonucleoside + phosphate  (cytoplasm)
   Genes: LCRIS_RS01445 or LCRIS_RS04085 or LCRIS_RS08565
   Rhea 30938; KEGG R03346; MetaNetX MNXR102027

Subsystem: NAD metabolism